One subsystem of AGORA2 Lactobacillus iners SPIN 2503V10 D, a genome-scale metabolic model of Lactobacillus iners SPIN 2503V10 D, version 2.01: 11 reactions and 12 genes.
Reactions are grouped by the subsystem they have in other AGORA2 strains.

1. Amide hydrolase
   Amide + H2O ⇌ R total + Ammonium  (cytoplasm)
   Genes: HMPREF9215_RS02165

2. D-Glyceraldehyde 3-phosphate phosphatase
   L-arginine + Glyceraldehyde 3-phosphate ⇌ H+ + L-N2-(2-Carboxyethyl)arginine + phosphate  (cytoplasm)
   Genes: HMPREF9215_RS00265 or WP_006729759.1

3. Peptidylproline Cis-Trans-Isomerase, EC 5.2.1.8
   Peptidylproline-(Omega=0) ⇌ Peptidylproline-(Omega=180)  (cytoplasm)
   Genes: WP_006732983.1
   Rhea 16240; KEGG R04273

4. S-Adenosyl-L-Methionine:tRNA Guanine N7-Methyltransferase;, EC 2.1.1.33
   tRNA-Containing-N7-Methylguanine + S-Adenosyl-L-homocysteine + H+ ⇌ tRNA-Guanine + S-Adenosyl-L-methionine  (cytoplasm)
   Genes: WP_006734082.1 or WP_006734246.1
   Rhea 42711; KEGG R00600

5. alcohol:NAD+ oxidoreductase
   2-Hydroxymethylnaphthalene + NAD+ ⇌ 2-Naphthaldehyde + H+ + NADH  (cytoplasm)
   Genes: HMPREF9215_RS01150

6. alcohol:NAD+ oxidoreductase
   1-Hydroxymethylnaphthalene + NAD+ ⇌ 1-Naphthaldehyde + H+ + NADH  (cytoplasm)
   Genes: HMPREF9215_RS01150

7. primary_alcohol:NAD+ oxidoreductase
   Primary alcohol + NAD+ ⇌ Aldehyde + H+ + NADH  (cytoplasm)
   Genes: HMPREF9215_RS01150

8. [Acetyl-CoA carboxylase] phosphate phosphohydrolase
   [Acetyl-CoA carboxylase] phosphate + H2O ⇌ [Acetyl-CoA carboxylase] + H+ + phosphate  (cytoplasm)
   Genes: G6Z82_RS00465 [WP_006729737.1] or WP_006733720.1 or WP_006731566.1

9. Secondary_alcohol:NAD+ oxidoreductase
   Secondary alcohol + NAD+ ⇌ H+ + Ketone + NADH  (cytoplasm)
   Genes: HMPREF9215_RS01150

10. CTP:D-Tagatose 6-Phosphate 1-Phosphotransferase
   D-tagatofuranose 6-phosphate(2-) + CTP ⇌ D-tagatofuranose 1,6-bisphosphate(4-) + CDP + H+  (cytoplasm)
   Genes: HMPREF9215_RS03760 or HMPREF9215_RS03755
   MetaNetX MNXR105355

11. ITP:D-Tagatose 6-Phosphate 1-Phosphotransferase
   D-tagatofuranose 6-phosphate(2-) + ITP(3-) ⇌ D-tagatofuranose 1,6-bisphosphate(4-) + H+ + IDP(3-)  (cytoplasm)
   Genes: HMPREF9215_RS03760 or HMPREF9215_RS03755
   MetaNetX MNXR105356

Genes: HMPREF9215_RS02165, HMPREF9215_RS00265, WP_006729759.1, WP_006732983.1, WP_006734082.1, WP_006734246.1, HMPREF9215_RS01150, G6Z82_RS00465, WP_006733720.1, WP_006731566.1, HMPREF9215_RS03760, HMPREF9215_RS03755

Subsystem: Miscellaneous